Cardiolipin Biosynthesis CL(i-13:0/22:0/23:0/i-24:0) (SMP0253354)

Organism: Homo sapiens
Category: Metabolite Pathway / Metabolic

Description:
Cardiolipin (CL) is an important component of the inner mitochondrial membrane where it constitutes about 20% of the total lipid composition. It is essential for the optimal function of numerous enzymes that are involved in mitochondrial energy metabolism (Wikipedia). Cardiolipin biosynthesis occurs mainly in the mitochondria, but there also exists an alternative synthesis route for CDP-diacylglycerol that takes place in the endoplasmic reticulum. This second route may supplement this pathway. All membrane-localized enzymes are coloured dark green in the image. First, dihydroxyacetone phosphate (or glycerone phosphate) from glycolysis is used by the cytosolic enzyme glycerol-3-phosphate dehydrogenase [NAD(+)] to synthesize sn-glycerol 3-phosphate. Second, the mitochondrial outer membrane enzyme glycerol-3-phosphate acyltransferase esterifies an acyl-group to the sn-1 position of sn-glycerol 3-phosphate to form 1-acyl-sn-glycerol 3-phosphate (lysophosphatidic acid or LPA). Third, the enzyme 1-acyl-sn-glycerol-3-phosphate acyltransferase converts LPA into phosphatidic acid (PA or 1,2-diacyl-sn-glycerol 3-phosphate) by esterifying an acyl-group to the sn-2 position of the glycerol backbone. PA is then transferred to the inner mitochondrial membrane to continue cardiolipin synthesis. Fourth, magnesium-dependent phosphatidate cytidylyltransferase catalyzes the conversion of PA into CDP-diacylglycerol. Fifth, CDP-diacylglycerol--glycerol-3-phosphate 3-phosphatidyltransferase synthesizes phosphatidylglycerophosphate (PGP). Sixth, phosphatidylglycerophosphatase and protein-tyrosine phosphatase dephosphorylates PGP to form phosphatidylglycerol (PG). Last, cardiolipin synthase catalyzes the synthesis of cardiolipin by transferring a phosphatidyl group from a second CDP-diacylglycerol to PG. It requires a divalent metal cation cofactor.

References:
PMID 16678169, PMID 21173190, PMID 22409430, PMID 18238778, PMID 16460752, PMID 24549054, PMID 7772607, PMID 14702039, PMID 17974005